# Cardiolipin Biosynthesis CL(15:0/15:0/i-15:0/19:0) (SMP0204547)

Organism: Homo sapiens
Category: Metabolite Pathway / Metabolic

## Summary
Cardiolipin (CL) is an important component of the inner mitochondrial membrane where it constitutes about 20% of the total lipid composition. It is essential for the optimal function of numerous enzymes that are involved in mitochondrial energy metabolism (Wikipedia). Cardiolipin biosynthesis occurs mainly in the mitochondria, but there also exists an alternative synthesis route for CDP-diacylglycerol that takes place in the endoplasmic reticulum. This second route may supplement this pathway. All membrane-localized enzymes are coloured dark green in the image. First, dihydroxyacetone phosphate (or glycerone phosphate) from glycolysis is used by the cytosolic enzyme glycerol-3-phosphate dehydrogenase [NAD(+)] to synthesize sn-glycerol 3-phosphate. Second, the mitochondrial outer membrane enzyme glycerol-3-phosphate acyltransferase esterifies an acyl-group to the sn-1 position of sn-glycerol 3-phosphate to form 1-acyl-sn-glycerol 3-phosphate (lysophosphatidic acid or LPA). Third, the enzyme 1-acyl-sn-glycerol-3-phosphate acyltransferase converts LPA into phosphatidic acid (PA or 1,2-diacyl-sn-glycerol 3-phosphate) by esterifying an acyl-group to the sn-2 position of the glycerol backbone. PA is then transferred to the inner mitochondrial membrane to continue cardiolipin synthesis. Fourth, magnesium-dependent phosphatidate cytidylyltransferase catalyzes the conversion of PA into CDP-diacylglycerol. Fifth, CDP-diacylglycerol--glycerol-3-phosphate 3-phosphatidyltransferase synthesizes phosphatidylglycerophosphate (PGP). Sixth, phosphatidylglycerophosphatase and protein-tyrosine phosphatase dephosphorylates PGP to form phosphatidylglycerol (PG). Last, cardiolipin synthase catalyzes the synthesis of cardiolipin by transferring a phosphatidyl group from a second CDP-diacylglycerol to PG. It requires a divalent metal cation cofactor.

## Reactions among these elements
1. Dihydroxyacetone phosphate + NADH => Glycerol 3-phosphate + NAD; catalyst: Glycerol-3-phosphate dehydrogenase [NAD(+)], cytoplasmic (GPD1)
2. CDP-DG(15:0/15:0) + Glycerol 3-phosphate => PGP(15:0/15:0) + Cytidine monophosphate; catalyst: CDP-diacylglycerol--glycerol-3-phosphate 3-phosphatidyltransferase, mitochondrial
3. Pentadecanoyl-CoA + Glycerol 3-phosphate => Coenzyme A + LysoPA(15:0/0:0); catalyst: Glycerol-3-phosphate acyltransferase (GPAM), glycerol-3-phosphate acyltransferase
4. LysoPA(15:0/0:0) + Pentadecanoyl-CoA => Coenzyme A + PA(15:0/15:0); catalyst: 1-Acyl-sn-glycerol-3-phosphate acyltransferase epsilon

## Proteins
Glycerol-3-phosphate dehydrogenase [NAD(+)], cytoplasmic (GPD1, P21695); 1-Acyl-sn-glycerol-3-phosphate acyltransferase epsilon (AGPAT5, Q9NUQ2); Phosphatidate cytidylyltransferase 2 (CDS2, O95674); CDP-diacylglycerol--glycerol-3-phosphate 3-phosphatidyltransferase, mitochondrial (PGS1, Q32NB8); Phosphatidylglycerophosphatase and protein-tyrosine phosphatase 1 (PTPMT1, Q8WUK0); Cardiolipin synthase (CRLS1, Q9UJA2); Glycerol-3-phosphate acyltransferase

## Genes in the diagram
GPAM

## Metabolites
CDP-DG(15:0/15:0); Coenzyme A; Cytidine monophosphate; Cytidine triphosphate; Dihydroxyacetone phosphate; Glycerol 3-phosphate; Hydrogen Ion; LysoPA(15:0/0:0); NAD; NADH; PA(15:0/15:0); Pentadecanoyl-CoA; PG(16:0/16:0); PGP(15:0/15:0); Phosphate; Pyrophosphate; Water

## References
PMID 16678169, PMID 21173190, PMID 22409430, PMID 16460752, PMID 24549054, PMID 7772607, PMID 14702039, PMID 17974005